One subsystem of Model Exported from COBRA Toolbox (emilpaulitz/PCM), a genome-scale metabolic model of an organism or community that the file does not name: 20 reactions and 3 genes.

- Adenosine 5-triphosphate + H+, proton + dTDP + 0.0486281 prot_O49203 -> Adenosine 5-diphosphate + dTTP in the chloroplast. ATP:dTDP phosphotransferase (EC 2.7.4.6), encoded by At4g11010.
- Adenosine 5-diphosphate + dTTP + 0.00342846 prot_O49203 -> Adenosine 5-triphosphate + H+, proton + dTDP in the chloroplast. ATP:dTDP phosphotransferase (reversible) (EC 2.7.4.6), encoded by At4g11010.
- Adenosine 5-triphosphate + H+, proton + dTDP + 0.0487018 prot_Q8LAH8 -> Adenosine 5-diphosphate + dTTP in the chloroplast. ATP:dTDP phosphotransferase (EC 2.7.4.6), encoded by At4g23900.
- Adenosine 5-diphosphate + dTTP + 0.00343365 prot_Q8LAH8 -> Adenosine 5-triphosphate + H+, proton + dTDP in the chloroplast. ATP:dTDP phosphotransferase (reversible) (EC 2.7.4.6), encoded by At4g23900.
- Adenosine 5-triphosphate + H+, proton + dTDP + 0.0482804 prot_O64903 -> Adenosine 5-diphosphate + dTTP in the chloroplast. ATP:dTDP phosphotransferase (EC 2.7.4.6), encoded by At5g63310.
- Adenosine 5-diphosphate + dTTP + 0.00340394 prot_O64903 -> Adenosine 5-triphosphate + H+, proton + dTDP in the chloroplast. ATP:dTDP phosphotransferase (reversible) (EC 2.7.4.6), encoded by At5g63310.
- Adenosine 5-triphosphate + H+, proton + dTMP + 0.447846 prot_standard -> Adenosine 5-diphosphate + dTDP in the chloroplast. ATP:dTMP phosphotransferase (EC 2.7.4.12, 2.7.4.9), no gene assigned. Imported from aragem model, gpr from Uniprot
- Adenosine 5-diphosphate + dCTP + 0.00342846 prot_O49203 -> Adenosine 5-triphosphate + H+, proton + dCDP in the chloroplast. ATP:dCDP phosphotransferase (reversible) (EC 2.7.4.6), encoded by At4g11010.
- Adenosine 5-triphosphate + H+, proton + dCDP + 0.0674371 prot_O49203 -> Adenosine 5-diphosphate + dCTP in the chloroplast. ATP:dCDP phosphotransferase (EC 2.7.4.6), encoded by At4g11010.
- Adenosine 5-diphosphate + dCTP + 0.00343365 prot_Q8LAH8 -> Adenosine 5-triphosphate + H+, proton + dCDP in the chloroplast. ATP:dCDP phosphotransferase (reversible) (EC 2.7.4.6), encoded by At4g23900.
- Adenosine 5-triphosphate + H+, proton + dCDP + 0.0675393 prot_Q8LAH8 -> Adenosine 5-diphosphate + dCTP in the chloroplast. ATP:dCDP phosphotransferase (EC 2.7.4.6), encoded by At4g23900.
- Adenosine 5-diphosphate + dCTP + 0.00340394 prot_O64903 -> Adenosine 5-triphosphate + H+, proton + dCDP in the chloroplast. ATP:dCDP phosphotransferase (reversible) (EC 2.7.4.6), encoded by At5g63310.
- Adenosine 5-triphosphate + H+, proton + dCDP + 0.0669549 prot_O64903 -> Adenosine 5-diphosphate + dCTP in the chloroplast. ATP:dCDP phosphotransferase (EC 2.7.4.6), encoded by At5g63310.
- Adenosine 5-diphosphate + dUTP + 0.00342846 prot_O49203 -> Adenosine 5-triphosphate + dUDP in the chloroplast. ATP:dUDP phosphotransferase (reversible) (EC 2.7.4.6), encoded by At4g11010.
- Adenosine 5-triphosphate + dUDP + 0.00342846 prot_O49203 -> Adenosine 5-diphosphate + dUTP in the chloroplast. ATP:dUDP phosphotransferase (EC 2.7.4.6), encoded by At4g11010.
- Adenosine 5-diphosphate + dUTP + 0.00343365 prot_Q8LAH8 -> Adenosine 5-triphosphate + dUDP in the chloroplast. ATP:dUDP phosphotransferase (reversible) (EC 2.7.4.6), encoded by At4g23900.
- Adenosine 5-triphosphate + dUDP + 0.00343365 prot_Q8LAH8 -> Adenosine 5-diphosphate + dUTP in the chloroplast. ATP:dUDP phosphotransferase (EC 2.7.4.6), encoded by At4g23900.
- Adenosine 5-diphosphate + dUTP + 0.00340394 prot_O64903 -> Adenosine 5-triphosphate + dUDP in the chloroplast. ATP:dUDP phosphotransferase (reversible) (EC 2.7.4.6), encoded by At5g63310.
- Adenosine 5-triphosphate + dUDP + 0.00340394 prot_O64903 -> Adenosine 5-diphosphate + dUTP in the chloroplast. ATP:dUDP phosphotransferase (EC 2.7.4.6), encoded by At5g63310.
- H2O, water + H+, proton + dUTP + 0.447846 prot_standard -> Diphosphate, Pyrophosphate + dUMP in the chloroplast. dUTP nucleotidohydrolase (EC 3.6.1.23), no gene assigned. Evidence and GPR from Uniprot or BRENDA

Subsystem: MetaCyc:pyrimidine deoxyribonucleotides de novo biosynthesis I